Biosynthesis of secondary metabolites - Escherichia coli O17:K52:H18 UMN026 (ExPEC) (part 1 of 3)
KEGG pathway eum01110
Organism: Escherichia coli O17:K52:H18 UMN026 (ExPEC) (Prokaryotes > Bacteria > Enterobacteria > Escherichia)
The steps and any description are KEGG's general ones. This genome's genes are matched to them by orthology.
Class: Pathway map

[Heme biosynthesis, plants and bacteria, glutamate => heme (module M00121, complete in this genome)]
(1) L-Glutamate <=> L-Glutamyl-tRNA(Glu). tRNA(Glu) + L-Glutamate + ATP <=> L-Glutamyl-tRNA(Glu) + Diphosphate + AMP (R05578, EC 6.1.1.17). Catalysed by glutamyl-tRNA synthetase: gltX (ECUMN_2727).
(2) L-Glutamyl-tRNA(Glu) <=> (S)-4-Amino-5-oxopentanoate. L-Glutamyl-tRNA(Glu) + NADPH + H+ <=> (S)-4-Amino-5-oxopentanoate + tRNA(Glu) + NADP+ (R04109, EC 1.2.1.70). Catalysed by glutamyl-tRNA reductase: hemA (ECUMN_1507).
(3) (S)-4-Amino-5-oxopentanoate <=> 5-Aminolevulinate. 5-Aminolevulinate <=> (S)-4-Amino-5-oxopentanoate (R02272, EC 5.4.3.8). Catalysed by glutamate-1-semialdehyde 2,1-aminomutase: hemL (ECUMN_0151).
(4) 5-Aminolevulinate <=> Porphobilinogen. 2 5-Aminolevulinate <=> Porphobilinogen + 2 H2O (R00036, EC 4.2.1.24). Catalysed by porphobilinogen synthase: hemB (ECUMN_0409).
(5) Porphobilinogen <=> Hydroxymethylbilane. 4 Porphobilinogen + H2O <=> Hydroxymethylbilane + 4 Ammonia (R00084, EC 2.5.1.61). Catalysed by hydroxymethylbilane synthase: hemC (ECUMN_4329).
(6) Hydroxymethylbilane <=> Uroporphyrinogen III. Hydroxymethylbilane <=> Uroporphyrinogen III + H2O (R03165, EC 4.2.1.75). Catalysed by uroporphyrinogen-III synthase: hemD (ECUMN_4328).
(7) Uroporphyrinogen III <=> Coproporphyrinogen III. Uroporphyrinogen III <=> Coproporphyrinogen III + 4 CO2 (R03197, EC 4.1.1.37). Catalysed by uroporphyrinogen decarboxylase: hemE (ECUMN_4521).
(8) Coproporphyrinogen III <=> Protoporphyrinogen IX. Coproporphyrinogen III + Oxygen <=> Protoporphyrinogen IX + 2 CO2 + 2 H2O (R03220, EC 1.3.3.3). Catalysed by coproporphyrinogen III oxidase: hemF (ECUMN_2757). Alternatively: Coproporphyrinogen III + 2 S-Adenosyl-L-methionine <=> Protoporphyrinogen IX + 2 CO2 + 2 L-Methionine + 2 5'-Deoxyadenosine (R06895, EC 1.3.98.3). Catalysed by oxygen-independent coproporphyrinogen III oxidase: hemN (ECUMN_4390).
(9) Protoporphyrinogen IX <=> Protoporphyrin. Protoporphyrinogen IX + 3 Quinone <=> Protoporphyrin + 3 Hydroquinone (R09489, EC 1.3.5.3). Catalysed by menaquinone-dependent protoporphyrinogen oxidase: hemG (ECUMN_4374).
(10) Protoporphyrin <=> Heme. Protoporphyrin + Fe2+ <=> Heme + 2 H+ (R00310, EC 4.98.1.1). Catalysed by protoporphyrin/coproporphyrin ferrochelatase: hemH (ECUMN_0514).

[Valine/isoleucine biosynthesis, pyruvate => valine / 2-oxobutanoate => isoleucine (module M00019, complete in this genome)]
(1) Pyruvate <=> (S)-2-Acetolactate. (S)-2-Acetolactate + CO2 <=> 2 Pyruvate (R00226, EC 2.2.1.6). Catalysed by acetolactate synthase I/II/III large subunit: ilvI (ECUMN_0078), ilvB (ECUMN_4202), ilvG (ECUMN_4294); acetolactate synthase I/III small subunit: ilvH (ECUMN_0079), ilvN (ECUMN_4201); acetolactate synthase II small subunit: ilvM (ECUMN_4295).
(2) (S)-2-Acetolactate <=> 3-Hydroxy-3-methyl-2-oxobutanoic acid (R05071, EC 1.1.1.86). Catalysed by ketol-acid reductoisomerase: ilvC (ECUMN_4300).
(3) 3-Hydroxy-3-methyl-2-oxobutanoic acid <=> (R)-2,3-Dihydroxy-3-methylbutanoate. (R)-2,3-Dihydroxy-3-methylbutanoate + NADP+ <=> 3-Hydroxy-3-methyl-2-oxobutanoic acid + NADPH + H+ (R04440, EC 1.1.1.86). Catalysed by ketol-acid reductoisomerase: ilvC.
Alternative to steps 2-3: (S)-2-Acetolactate => (R)-2,3-Dihydroxy-3-methylbutanoate. (R)-2,3-Dihydroxy-3-methylbutanoate + NADP+ <=> (S)-2-Acetolactate + NADPH + H+ (R04439, EC 1.1.1.86). Catalysed by ketol-acid reductoisomerase: ilvC.
(4) (R)-2,3-Dihydroxy-3-methylbutanoate <=> 3-Methyl-2-oxobutanoic acid. (R)-2,3-Dihydroxy-3-methylbutanoate <=> 3-Methyl-2-oxobutanoic acid + H2O (R04441, EC 4.2.1.9). Catalysed by dihydroxy-acid dehydratase: ilvD (ECUMN_4297).
(5) 3-Methyl-2-oxobutanoic acid <=> L-Valine. L-Valine + 2-Oxoglutarate <=> 3-Methyl-2-oxobutanoic acid + L-Glutamate (R01214, EC 2.6.1.42). Catalysed by branched-chain amino acid aminotransferase: ilvE (ECUMN_4296).
(6) New starting compound: 2-Oxobutanoate <=> (S)-2-Aceto-2-hydroxybutanoate. Pyruvate + 2-Oxobutanoate <=> (S)-2-Aceto-2-hydroxybutanoate + CO2 (R08648, EC 2.2.1.6). Catalysed by acetolactate synthase I/II/III large subunit: ilvI, ilvB, ilvG; acetolactate synthase I/III small subunit: ilvH, ilvN; acetolactate synthase II small subunit: ilvM.
(7) (S)-2-Aceto-2-hydroxybutanoate <=> (R)-3-Hydroxy-3-methyl-2-oxopentanoate (R05069, EC 1.1.1.86). Catalysed by ketol-acid reductoisomerase: ilvC.
(8) (R)-3-Hydroxy-3-methyl-2-oxopentanoate <=> (R)-2,3-Dihydroxy-3-methylpentanoate. (R)-2,3-Dihydroxy-3-methylpentanoate + NADP+ <=> (R)-3-Hydroxy-3-methyl-2-oxopentanoate + NADPH + H+ (R05068, EC 1.1.1.86). Catalysed by ketol-acid reductoisomerase: ilvC.
(9) (R)-2,3-Dihydroxy-3-methylpentanoate <=> (S)-3-Methyl-2-oxopentanoic acid. (R)-2,3-Dihydroxy-3-methylpentanoate <=> (S)-3-Methyl-2-oxopentanoic acid + H2O (R05070, EC 4.2.1.9). Catalysed by dihydroxy-acid dehydratase: ilvD.
(10) (S)-3-Methyl-2-oxopentanoic acid <=> L-Isoleucine. L-Isoleucine + 2-Oxoglutarate <=> (S)-3-Methyl-2-oxopentanoic acid + L-Glutamate (R02199, EC 2.6.1.42). Catalysed by branched-chain amino acid aminotransferase: ilvE.

[Histidine biosynthesis, PRPP => histidine (module M00026, complete in this genome)]
(1) 5-Phospho-alpha-D-ribose 1-diphosphate <=> 1-(5-Phospho-D-ribosyl)-ATP. 1-(5-Phospho-D-ribosyl)-ATP + Diphosphate <=> ATP + 5-Phospho-alpha-D-ribose 1-diphosphate (R01071, EC 2.4.2.17). Catalysed by ATP phosphoribosyltransferase: hisG (ECUMN_2361).
(2) 1-(5-Phospho-D-ribosyl)-ATP <=> Phosphoribosyl-AMP. 1-(5-Phospho-D-ribosyl)-ATP + H2O <=> Phosphoribosyl-AMP + Diphosphate (R04035, EC 3.6.1.31). Catalysed by phosphoribosyl-AMP cyclohydrolase / phosphoribosyl-ATP pyrophosphohydrolase: hisI (ECUMN_2368).
(3) Phosphoribosyl-AMP <=> 5-(5-Phospho-D-ribosylaminoformimino)-1-(5-phosphoribosyl)-imidazole-4-carboxamide. Phosphoribosyl-AMP + H2O <=> 5-(5-Phospho-D-ribosylaminoformimino)-1-(5-phosphoribosyl)-imidazole-4-carboxamide (R04037, EC 3.5.4.19). Catalysed by phosphoribosyl-AMP cyclohydrolase / phosphoribosyl-ATP pyrophosphohydrolase: hisI.
(4) 5-(5-Phospho-D-ribosylaminoformimino)-1-(5-phosphoribosyl)-imidazole-4-carboxamide <=> N-(5'-Phospho-D-1'-ribulosylformimino)-5-amino-1-(5''-phospho-D-ribosyl)-4-imidazolecarboxamide (R04640, EC 5.3.1.16). Catalysed by phosphoribosylformimino-5-aminoimidazole carboxamide ribotide isomerase: hisA (ECUMN_2366).
(5) N-(5'-Phospho-D-1'-ribulosylformimino)-5-amino-1-(5''-phospho-D-ribosyl)-4-imidazolecarboxamide <=> D-erythro-1-(Imidazol-4-yl)glycerol 3-phosphate. N-(5'-Phospho-D-1'-ribulosylformimino)-5-amino-1-(5''-phospho-D-ribosyl)-4-imidazolecarboxamide + L-Glutamine <=> D-erythro-1-(Imidazol-4-yl)glycerol 3-phosphate + 1-(5'-Phosphoribosyl)-5-amino-4-imidazolecarboxamide + L-Glutamate (R04558, EC 4.3.2.10). Catalysed by imidazole glycerol-phosphate synthase subunit HisF: hisF (ECUMN_2367); imidazole glycerol-phosphate synthase subunit HisH: hisH (ECUMN_2365).
(6) D-erythro-1-(Imidazol-4-yl)glycerol 3-phosphate <=> 3-(Imidazol-4-yl)-2-oxopropyl phosphate. D-erythro-1-(Imidazol-4-yl)glycerol 3-phosphate <=> 3-(Imidazol-4-yl)-2-oxopropyl phosphate + H2O (R03457, EC 4.2.1.19). Catalysed by imidazoleglycerol-phosphate dehydratase / histidinol-phosphatase: hisB (ECUMN_2364).
(7) 3-(Imidazol-4-yl)-2-oxopropyl phosphate <=> L-Histidinol phosphate. L-Histidinol phosphate + 2-Oxoglutarate <=> 3-(Imidazol-4-yl)-2-oxopropyl phosphate + L-Glutamate (R03243, EC 2.6.1.9). Catalysed by histidinol-phosphate aminotransferase: hisC (ECUMN_2363).
(8) L-Histidinol phosphate <=> L-Histidinol. L-Histidinol phosphate + H2O <=> L-Histidinol + Orthophosphate (R03013, EC 3.1.3.15). Catalysed by imidazoleglycerol-phosphate dehydratase / histidinol-phosphatase: hisB.
(9) L-Histidinol <=> L-Histidinal. L-Histidinol + NAD+ <=> L-Histidinal + NADH + H+ (R03012, EC 1.1.1.23). Catalysed by histidinol dehydrogenase: hisD (ECUMN_2362).
(10) L-Histidinal <=> L-Histidine. L-Histidinal + H2O + NAD+ <=> L-Histidine + NADH + H+ (R01163, EC 1.1.1.23). Catalysed by histidinol dehydrogenase: hisD.

[Riboflavin biosynthesis, plants and bacteria, GTP => riboflavin/FMN/FAD (module M00125, complete in this genome)]
(1) GTP <=> 2,5-Diamino-6-(5-phospho-D-ribosylamino)pyrimidin-4(3H)-one. GTP + 4 H2O <=> Formate + 2,5-Diamino-6-(5-phospho-D-ribosylamino)pyrimidin-4(3H)-one + 2 Orthophosphate (R00425, EC 3.5.4.25). Catalysed by GTP cyclohydrolase II: ribA (ECUMN_1579).
(2) 2,5-Diamino-6-(5-phospho-D-ribosylamino)pyrimidin-4(3H)-one <=> 5-Amino-6-(5'-phosphoribosylamino)uracil. 2,5-Diamino-6-(5-phospho-D-ribosylamino)pyrimidin-4(3H)-one + H2O <=> 5-Amino-6-(5'-phosphoribosylamino)uracil + Ammonia (R03459, EC 3.5.4.26). Catalysed by diaminohydroxyphosphoribosylaminopyrimidine deaminase / 5-amino-6-(5-phosphoribosylamino)uracil reductase: ribD (ECUMN_0452).
(3) 5-Amino-6-(5'-phosphoribosylamino)uracil <=> 5-Amino-6-(5'-phospho-D-ribitylamino)uracil. 5-Amino-6-(5'-phospho-D-ribitylamino)uracil + NADP+ <=> 5-Amino-6-(5'-phosphoribosylamino)uracil + NADPH + H+ (R03458, EC 1.1.1.193). Catalysed by diaminohydroxyphosphoribosylaminopyrimidine deaminase / 5-amino-6-(5-phosphoribosylamino)uracil reductase: ribD.
(4) 5-Amino-6-(5'-phospho-D-ribitylamino)uracil <=> 5-Amino-6-(1-D-ribitylamino)uracil. 5-Amino-6-(5'-phospho-D-ribitylamino)uracil + H2O <=> 5-Amino-6-(1-D-ribitylamino)uracil + Orthophosphate (R07280, EC 3.1.3.104). Catalysed by FMN hydrolase / 5-amino-6-(5-phospho-D-ribitylamino)uracil phosphatase: ybjI (ECUMN_1034); FMN hydrolase / 5-amino-6-(5-phospho-D-ribitylamino)uracil phosphatase: yigB (ECUMN_4337).
(5) New starting compound: D-Ribulose 5-phosphate <=> L-3,4-Dihydroxybutan-2-one 4-phosphate. D-Ribulose 5-phosphate <=> L-3,4-Dihydroxybutan-2-one 4-phosphate + Formate (R07281, EC 4.1.99.12). Catalysed by 3,4-dihydroxy 2-butanone 4-phosphate synthase: ribB (ECUMN_3529).
(6) 5-Amino-6-(1-D-ribitylamino)uracil + L-3,4-Dihydroxybutan-2-one 4-phosphate <=> 6,7-Dimethyl-8-(D-ribityl)lumazine. 5-Amino-6-(1-D-ribitylamino)uracil + L-3,4-Dihydroxybutan-2-one 4-phosphate <=> 6,7-Dimethyl-8-(D-ribityl)lumazine + 2 H2O + Orthophosphate (R04457, EC 2.5.1.78). Catalysed by 6,7-dimethyl-8-ribityllumazine synthase: ribE (ECUMN_0453).
(7) 6,7-Dimethyl-8-(D-ribityl)lumazine <=> Riboflavin. 2 6,7-Dimethyl-8-(D-ribityl)lumazine <=> Riboflavin + 5-Amino-6-(1-D-ribitylamino)uracil (R00066, EC 2.5.1.9). Catalysed by riboflavin synthase: ribC (ECUMN_1952).
(8) Riboflavin <=> FMN. ATP + Riboflavin <=> ADP + FMN (R00549, EC 2.7.1.26). Catalysed by riboflavin kinase / FMN adenylyltransferase: ribF (ECUMN_0025).
(9) FMN <=> FAD. ATP + FMN <=> Diphosphate + FAD (R00161, EC 2.7.7.2). Catalysed by riboflavin kinase / FMN adenylyltransferase: ribF.

[Menaquinone biosynthesis, chorismate (+ polyprenyl-PP) => menaquinol (module M00116, complete in this genome)]
(1) Chorismate <=> Isochorismate (R01717, EC 5.4.4.2). Catalysed by isochorismate synthase: entC (ECUMN_0687); menaquinone-specific isochorismate synthase: menF (ECUMN_2608).
(2) Isochorismate <=> 2-Succinyl-5-enolpyruvyl-6-hydroxy-3-cyclohexene-1-carboxylate. Isochorismate + 2-Oxoglutarate <=> 2-Succinyl-5-enolpyruvyl-6-hydroxy-3-cyclohexene-1-carboxylate + CO2 (R08165, EC 2.2.1.9). Catalysed by 2-succinyl-5-enolpyruvyl-6-hydroxy-3-cyclohexene-1-carboxylate synthase: menD (ECUMN_2607).
(3) 2-Succinyl-5-enolpyruvyl-6-hydroxy-3-cyclohexene-1-carboxylate <=> (1R,6R)-6-Hydroxy-2-succinylcyclohexa-2,4-diene-1-carboxylate. 2-Succinyl-5-enolpyruvyl-6-hydroxy-3-cyclohexene-1-carboxylate <=> (1R,6R)-6-Hydroxy-2-succinylcyclohexa-2,4-diene-1-carboxylate + Pyruvate (R08166, EC 4.2.99.20). Catalysed by 2-succinyl-6-hydroxy-2,4-cyclohexadiene-1-carboxylate synthase: yfbB (ECUMN_2606).
(4) (1R,6R)-6-Hydroxy-2-succinylcyclohexa-2,4-diene-1-carboxylate <=> 2-Succinylbenzoate. 2-Succinylbenzoate + H2O <=> (1R,6R)-6-Hydroxy-2-succinylcyclohexa-2,4-diene-1-carboxylate (R04031, EC 4.2.1.113). Catalysed by o-succinylbenzoate synthase: menC (ECUMN_2604).
(5) 2-Succinylbenzoate <=> 2-Succinylbenzoyl-CoA. ATP + 2-Succinylbenzoate + CoA <=> AMP + Diphosphate + 2-Succinylbenzoyl-CoA (R04030, EC 6.2.1.26). Catalysed by o-succinylbenzoate---CoA ligase: menE (ECUMN_2603).
(6) 2-Succinylbenzoyl-CoA <=> 1,4-Dihydroxy-2-naphthoyl-CoA. 2-Succinylbenzoyl-CoA <=> 1,4-Dihydroxy-2-naphthoyl-CoA + H2O (R07263, EC 4.1.3.36). Catalysed by naphthoate synthase: menB (ECUMN_2605).
(7) 1,4-Dihydroxy-2-naphthoyl-CoA <=> 1,4-Dihydroxy-2-naphthoate. 1,4-Dihydroxy-2-naphthoyl-CoA + H2O <=> 1,4-Dihydroxy-2-naphthoate + CoA (R07262, EC 3.1.2.28). Catalysed by 1,4-dihydroxy-2-naphthoyl-CoA hydrolase: ydiI (ECUMN_1975).
(8) 1,4-Dihydroxy-2-naphthoate + all-trans-Polyprenyl diphosphate <=> Demethylmenaquinol. all-trans-Polyprenyl diphosphate + 1,4-Dihydroxy-2-naphthoate <=> Demethylmenaquinol + Diphosphate + CO2 (R10757, EC 2.5.1.74). Catalysed by 1,4-dihydroxy-2-naphthoate polyprenyltransferase: menA (ECUMN_4460).
(9) Demethylmenaquinol <=> Menaquinol. Demethylmenaquinol + S-Adenosyl-L-methionine <=> Menaquinol + S-Adenosyl-L-homocysteine (R09736, EC 2.1.1.163). Catalysed by demethylmenaquinone methyltransferase / 2-methoxy-6-polyprenyl-1,4-benzoquinol methylase: ubiE (ECUMN_4359).

[Ubiquinone biosynthesis, prokaryotes, chorismate (+ polyprenyl-PP) => ubiquinol (module M00117, complete in this genome)]
(1) Chorismate <=> 4-Hydroxybenzoate. 4-Hydroxybenzoate + Pyruvate <=> Chorismate (R01302, EC 4.1.3.40). Catalysed by chorismate lyase: ubiC (ECUMN_4573).
(2) 4-Hydroxybenzoate + all-trans-Polyprenyl diphosphate <=> 4-Hydroxy-3-polyprenylbenzoate. all-trans-Polyprenyl diphosphate + 4-Hydroxybenzoate <=> 4-Hydroxy-3-polyprenylbenzoate + Diphosphate (R05000, EC 2.5.1.39). Catalysed by 4-hydroxybenzoate polyprenyltransferase: ubiA (ECUMN_4574).
(3) 4-Hydroxy-3-polyprenylbenzoate <=> 2-Polyprenylphenol. 2-Polyprenylphenol + CO2 <=> 4-Hydroxy-3-polyprenylbenzoate (R04985, EC 4.1.1.98). Catalysed by 4-hydroxy-3-polyprenylbenzoate decarboxylase: ubiD (ECUMN_4367); flavin prenyltransferase: ubiX (ECUMN_2651), ECUMN_3062.
(4) 2-Polyprenylphenol <=> 2-Polyprenyl-6-hydroxyphenol. 2-Polyprenylphenol + NADPH + H+ + Oxygen <=> 2-Polyprenyl-6-hydroxyphenol + NADP+ + H2O (R08768, EC 1.14.13.240). Catalysed by 2-polyprenylphenol 6-hydroxylase: visC (ECUMN_3248).
(5) 2-Polyprenyl-6-hydroxyphenol <=> 2-Polyprenyl-6-methoxyphenol. 2-Polyprenyl-6-hydroxyphenol + S-Adenosyl-L-methionine <=> 2-Polyprenyl-6-methoxyphenol + S-Adenosyl-L-homocysteine (R08769, EC 2.1.1.222). Catalysed by 2-polyprenyl-6-hydroxyphenyl methylase / 3-demethylubiquinone-9 3-methyltransferase: ubiG (ECUMN_2569).
(6) 2-Polyprenyl-6-methoxyphenol <=> 2-Methoxy-6-all-trans-polyprenyl-1,4-benzoquinol. 2-Polyprenyl-6-methoxyphenol + Oxygen <=> 2-Methoxy-6-all-trans-polyprenyl-1,4-benzoquinol + H2O (R12658, EC 1.14.13.-). Catalysed by 2-octaprenyl-6-methoxyphenol hydroxylase: ubiH (ECUMN_3249).
(7) 2-Methoxy-6-all-trans-polyprenyl-1,4-benzoquinol <=> 5-Methoxy-2-methyl-3-(all-trans-polyprenyl)benzene-1,4-diol. S-Adenosyl-L-methionine + 2-Methoxy-6-all-trans-polyprenyl-1,4-benzoquinol <=> S-Adenosyl-L-homocysteine + 5-Methoxy-2-methyl-3-(all-trans-polyprenyl)benzene-1,4-diol (R09737, EC 2.1.1.201). Catalysed by demethylmenaquinone methyltransferase / 2-methoxy-6-polyprenyl-1,4-benzoquinol methylase: ubiE.
(8) 5-Methoxy-2-methyl-3-(all-trans-polyprenyl)benzene-1,4-diol <=> 3-Demethylubiquinol. 5-Methoxy-2-methyl-3-(all-trans-polyprenyl)benzene-1,4-diol + Reduced acceptor + Oxygen <=> 3-Demethylubiquinol + Acceptor + H2O (R12067, EC 1.14.99.60). Catalysed by 3-demethoxyubiquinol 3-hydroxylase: ubiF (ECUMN_0755).
(9) 3-Demethylubiquinol <=> Ubiquinol. S-Adenosyl-L-methionine + 3-Demethylubiquinol <=> S-Adenosyl-L-homocysteine + Ubiquinol (R12657, EC 2.1.1.64). Catalysed by 2-polyprenyl-6-hydroxyphenyl methylase / 3-demethylubiquinone-9 3-methyltransferase: ubiG.

[C5 isoprenoid biosynthesis, non-mevalonate pathway (module M00096, complete in this genome)]
(1) D-Glyceraldehyde 3-phosphate + Pyruvate <=> 1-Deoxy-D-xylulose 5-phosphate. Pyruvate + D-Glyceraldehyde 3-phosphate <=> 1-Deoxy-D-xylulose 5-phosphate + CO2 (R05636, EC 2.2.1.7). Catalysed by 1-deoxy-D-xylulose-5-phosphate synthase: dxs (ECUMN_0459).
(2) 1-Deoxy-D-xylulose 5-phosphate <=> 2-C-Methyl-D-erythritol 4-phosphate. 2-C-Methyl-D-erythritol 4-phosphate + NADP+ <=> 1-Deoxy-D-xylulose 5-phosphate + NADPH + H+ (R05688, EC 1.1.1.267). Catalysed by 1-deoxy-D-xylulose-5-phosphate reductoisomerase: dxr (ECUMN_0170).
(3) 2-C-Methyl-D-erythritol 4-phosphate <=> 4-(Cytidine 5'-diphospho)-2-C-methyl-D-erythritol. 2-C-Methyl-D-erythritol 4-phosphate + CTP <=> 4-(Cytidine 5'-diphospho)-2-C-methyl-D-erythritol + Diphosphate (R05633, EC 2.7.7.60). Catalysed by 2-C-methyl-D-erythritol 4-phosphate cytidylyltransferase: ispD (ECUMN_3071).
(4) 4-(Cytidine 5'-diphospho)-2-C-methyl-D-erythritol <=> 2-Phospho-4-(cytidine 5'-diphospho)-2-C-methyl-D-erythritol. 4-(Cytidine 5'-diphospho)-2-C-methyl-D-erythritol + ATP <=> 2-Phospho-4-(cytidine 5'-diphospho)-2-C-methyl-D-erythritol + ADP (R05634, EC 2.7.1.148). Catalysed by 4-diphosphocytidyl-2-C-methyl-D-erythritol kinase: ispE (ECUMN_1505).
(5) 2-Phospho-4-(cytidine 5'-diphospho)-2-C-methyl-D-erythritol <=> 2-C-Methyl-D-erythritol 2,4-cyclodiphosphate. 2-Phospho-4-(cytidine 5'-diphospho)-2-C-methyl-D-erythritol <=> 2-C-Methyl-D-erythritol 2,4-cyclodiphosphate + CMP (R05637, EC 4.6.1.12). Catalysed by 2-C-methyl-D-erythritol 2,4-cyclodiphosphate synthase: ispF (ECUMN_3070).
(6) 2-C-Methyl-D-erythritol 2,4-cyclodiphosphate <=> 1-Hydroxy-2-methyl-2-butenyl 4-diphosphate. 2-C-Methyl-D-erythritol 2,4-cyclodiphosphate + 2 Reduced ferredoxin <=> 1-Hydroxy-2-methyl-2-butenyl 4-diphosphate + H2O + 2 Oxidized ferredoxin (R08689, EC 1.17.7.1). Catalysed by (E)-4-hydroxy-3-methylbut-2-enyl-diphosphate synthase: ispG (ECUMN_2835). Alternatively: 1-Hydroxy-2-methyl-2-butenyl 4-diphosphate + H2O + Oxidized flavodoxin <=> 2-C-Methyl-D-erythritol 2,4-cyclodiphosphate + Reduced flavodoxin (R10859, EC 1.17.7.3). Catalysed by (E)-4-hydroxy-3-methylbut-2-enyl-diphosphate synthase: ispG.
(7) 1-Hydroxy-2-methyl-2-butenyl 4-diphosphate <=> Isopentenyl diphosphate. 1-Hydroxy-2-methyl-2-butenyl 4-diphosphate + 2 Reduced ferredoxin + 2 H+ <=> Isopentenyl diphosphate + 2 Oxidized ferredoxin + H2O (R05884, EC 1.17.7.4). Catalysed by 4-hydroxy-3-methylbut-2-en-1-yl diphosphate reductase: ispH (ECUMN_0030).
(8) Isopentenyl diphosphate <=> Dimethylallyl diphosphate (R01123, EC 5.3.3.2). Catalysed by isopentenyl-diphosphate Delta-isomerase: idi (ECUMN_3231).

[Siroheme biosynthesis, glutamyl-tRNA => siroheme (module M00846, complete in this genome)]
(1) L-Glutamyl-tRNA(Glu) <=> (S)-4-Amino-5-oxopentanoate. Reaction R04109 (hemA), as in step 2 of module M00121.
(2) (S)-4-Amino-5-oxopentanoate <=> 5-Aminolevulinate. Reaction R02272 (hemL), as in step 3 of module M00121.
(3) 5-Aminolevulinate <=> Porphobilinogen. Reaction R00036 (hemB), as in step 4 of module M00121.
(4) Porphobilinogen <=> Hydroxymethylbilane. Reaction R00084 (hemC), as in step 5 of module M00121.
(5) Hydroxymethylbilane <=> Uroporphyrinogen III. Reaction R03165 (hemD), as in step 6 of module M00121.
(6) Uroporphyrinogen III <=> Precorrin 2. 2 S-Adenosyl-L-methionine + Uroporphyrinogen III <=> 2 S-Adenosyl-L-homocysteine + Precorrin 2 (R03194, EC 2.1.1.107). Catalysed by uroporphyrin-III C-methyltransferase / precorrin-2 dehydrogenase / sirohydrochlorin ferrochelatase: cysG (ECUMN_3831); uroporphyrin-III C-methyltransferase: hemX (ECUMN_4327).
(7) Precorrin 2 <=> Sirohydrochlorin. Precorrin 2 + NAD+ <=> Sirohydrochlorin + NADH + H+ (R03947, EC 1.3.1.76). Catalysed by uroporphyrin-III C-methyltransferase / precorrin-2 dehydrogenase / sirohydrochlorin ferrochelatase: cysG.
(8) Sirohydrochlorin <=> Siroheme. Siroheme + 2 H+ <=> Fe2+ + Sirohydrochlorin (R02864, EC 4.99.1.4). Catalysed by uroporphyrin-III C-methyltransferase / precorrin-2 dehydrogenase / sirohydrochlorin ferrochelatase: cysG.

[Ubiquinone biosynthesis, O2-independent, prokaryotes, chorismate (+ polyprenyl-PP) => ubiquinol (module M00989, complete in this genome)]
(1) Chorismate <=> 4-Hydroxybenzoate. Reaction R01302 (ubiC), as in step 1 of module M00117.
(2) 4-Hydroxybenzoate + all-trans-Polyprenyl diphosphate <=> 4-Hydroxy-3-polyprenylbenzoate. Reaction R05000 (ubiA), as in step 2 of module M00117.
(3) 4-Hydroxy-3-polyprenylbenzoate <=> 2-Polyprenylphenol. Reaction R04985 (ubiD, ubiX, ECUMN_3062), as in step 3 of module M00117.
(4) 2-Polyprenylphenol <=> 2-Polyprenyl-6-hydroxyphenol. 2-Polyprenylphenol + Prephenate + Acceptor <=> 2-Polyprenyl-6-hydroxyphenol + Phenylpyruvate + CO2 + Reduced acceptor (R13439, EC 1.97.1.15). Catalysed by 2-(all-trans-polyprenyl)phenol 6-hydroxylase (prephenate) UbiU: yhbU (ECUMN_3638); 2-(all-trans-polyprenyl)phenol 6-hydroxylase (prephenate) UbiV: yhbV (ECUMN_3639).
(5) 2-Polyprenyl-6-hydroxyphenol <=> 2-Polyprenyl-6-methoxyphenol. Reaction R08769 (ubiG), as in step 5 of module M00117.
(6) 2-Polyprenyl-6-methoxyphenol <=> 2-Methoxy-6-all-trans-polyprenyl-1,4-benzoquinol. 2-Polyprenyl-6-methoxyphenol + Prephenate + Acceptor <=> 2-Methoxy-6-all-trans-polyprenyl-1,4-benzoquinol + Phenylpyruvate + CO2 + Reduced acceptor (R13440, EC 1.97.1.15). Catalysed by 2-(all-trans-polyprenyl)phenol 6-hydroxylase (prephenate) UbiU: yhbU; 2-(all-trans-polyprenyl)phenol 6-hydroxylase (prephenate) UbiV: yhbV.
(7) 2-Methoxy-6-all-trans-polyprenyl-1,4-benzoquinol <=> 5-Methoxy-2-methyl-3-(all-trans-polyprenyl)benzene-1,4-diol. Reaction R09737 (ubiE), as in step 7 of module M00117.
(8) 5-Methoxy-2-methyl-3-(all-trans-polyprenyl)benzene-1,4-diol <=> 3-Demethylubiquinol. 5-Methoxy-2-methyl-3-(all-trans-polyprenyl)benzene-1,4-diol + Prephenate + Acceptor <=> 3-Demethylubiquinol + Phenylpyruvate + CO2 + Reduced acceptor (R13441, EC 1.97.1.15). Catalysed by 2-(all-trans-polyprenyl)phenol 6-hydroxylase (prephenate) UbiU: yhbU; 2-(all-trans-polyprenyl)phenol 6-hydroxylase (prephenate) UbiV: yhbV.
(9) 3-Demethylubiquinol <=> Ubiquinol. Reaction R12657 (ubiG), as in step 9 of module M00117.

[Shikimate pathway, phosphoenolpyruvate + erythrose-4P => chorismate (module M00022, complete in this genome)]
(1) Phosphoenolpyruvate + D-Erythrose 4-phosphate <=> 2-Dehydro-3-deoxy-D-arabino-heptonate 7-phosphate. Phosphoenolpyruvate + D-Erythrose 4-phosphate + H2O <=> 2-Dehydro-3-deoxy-D-arabino-heptonate 7-phosphate + Orthophosphate (R01826, EC 2.5.1.54). Catalysed by 3-deoxy-7-phosphoheptulonate synthase: aroG (ECUMN_0838), aroH (ECUMN_1995), aroF (ECUMN_2926).
(2) 2-Dehydro-3-deoxy-D-arabino-heptonate 7-phosphate <=> 3-Dehydroquinate. 2-Dehydro-3-deoxy-D-arabino-heptonate 7-phosphate <=> 3-Dehydroquinate + Orthophosphate (R03083, EC 4.2.3.4). Catalysed by 3-dehydroquinate synthase: aroB (ECUMN_3847).
(3) 3-Dehydroquinate <=> 3-Dehydroshikimate. 3-Dehydroquinate <=> 3-Dehydroshikimate + H2O (R03084, EC 4.2.1.10). Catalysed by 3-dehydroquinate dehydratase I: aroD (ECUMN_1982).
(4) 3-Dehydroshikimate <=> Shikimate. Shikimate + NADP+ <=> 3-Dehydroshikimate + NADPH + H+ (R02413, EC 1.1.1.25, 1.1.1.282). Catalysed by shikimate dehydrogenase: aroE (ECUMN_3755); quinate/shikimate dehydrogenase: ydiB (ECUMN_1981).
(5) Shikimate <=> Shikimate 3-phosphate. ATP + Shikimate <=> ADP + Shikimate 3-phosphate (R02412, EC 2.7.1.71). Catalysed by shikimate kinase: aroL (ECUMN_0426), aroK (ECUMN_3848).
(6) Shikimate 3-phosphate <=> 5-O-(1-Carboxyvinyl)-3-phosphoshikimate. Phosphoenolpyruvate + Shikimate 3-phosphate <=> Orthophosphate + 5-O-(1-Carboxyvinyl)-3-phosphoshikimate (R03460, EC 2.5.1.19). Catalysed by 3-phosphoshikimate 1-carboxyvinyltransferase: aroA (ECUMN_1101).
(7) 5-O-(1-Carboxyvinyl)-3-phosphoshikimate <=> Chorismate. 5-O-(1-Carboxyvinyl)-3-phosphoshikimate <=> Chorismate + Orthophosphate (R01714, EC 4.2.3.5). Catalysed by chorismate synthase: aroC (ECUMN_2669).

[Tryptophan biosynthesis, chorismate => tryptophan (module M00023, complete in this genome)]
(1) Chorismate <=> Anthranilate. Chorismate + Ammonia <=> Anthranilate + Pyruvate + H2O (R00985, EC 4.1.3.27). Catalysed by anthranilate synthase component I: trpE (ECUMN_1563); anthranilate synthase/phosphoribosyltransferase: trpD (ECUMN_1562). Alternatively: Chorismate + L-Glutamine <=> Anthranilate + Pyruvate + L-Glutamate (R00986, EC 4.1.3.27). Catalysed by anthranilate synthase component I: trpE; anthranilate synthase/phosphoribosyltransferase: trpD.
(2) Anthranilate <=> N-(5-Phospho-D-ribosyl)anthranilate. N-(5-Phospho-D-ribosyl)anthranilate + Diphosphate <=> Anthranilate + 5-Phospho-alpha-D-ribose 1-diphosphate (R01073, EC 2.4.2.18). Catalysed by anthranilate synthase/phosphoribosyltransferase: trpD.
(3) N-(5-Phospho-D-ribosyl)anthranilate <=> 1-(2-Carboxyphenylamino)-1-deoxy-D-ribulose 5-phosphate (R03509, EC 5.3.1.24). Catalysed by indole-3-glycerol phosphate synthase / phosphoribosylanthranilate isomerase: trpC (ECUMN_1561).
(4) 1-(2-Carboxyphenylamino)-1-deoxy-D-ribulose 5-phosphate <=> Indoleglycerol phosphate. 1-(2-Carboxyphenylamino)-1-deoxy-D-ribulose 5-phosphate <=> Indoleglycerol phosphate + CO2 + H2O (R03508, EC 4.1.1.48). Catalysed by indole-3-glycerol phosphate synthase / phosphoribosylanthranilate isomerase: trpC.
(5) Indoleglycerol phosphate <=> L-Tryptophan. L-Serine + Indoleglycerol phosphate <=> L-Tryptophan + D-Glyceraldehyde 3-phosphate + H2O (R02722, EC 4.2.1.20). Catalysed by tryptophan synthase alpha chain: trpA (ECUMN_1559); tryptophan synthase beta chain: trpB (ECUMN_1560).

[Glyoxylate cycle (module M00012, complete in this genome)]
(1) Acetyl-CoA + Oxaloacetate <=> Citrate. Citrate + CoA <=> Acetyl-CoA + H2O + Oxaloacetate (R00351, EC 2.3.3.1, 2.3.3.5). Catalysed by citrate synthase: gltA (ECUMN_0798); 2-methylcitrate synthase: prpC (ECUMN_0376).
(2) Citrate <=> cis-Aconitate. Citrate <=> cis-Aconitate + H2O (R01325, EC 4.2.1.3). Catalysed by aconitate hydratase 2 / 2-methylisocitrate dehydratase: acnB (ECUMN_0115); aconitate hydratase A / 2-methylisocitrate dehydratase: acnA (ECUMN_1578).
(3) cis-Aconitate <=> Isocitrate. Isocitrate <=> cis-Aconitate + H2O (R01900, EC 4.2.1.3). Catalysed by aconitate hydratase 2 / 2-methylisocitrate dehydratase: acnB; aconitate hydratase A / 2-methylisocitrate dehydratase: acnA.
(4) Isocitrate <=> Glyoxylate. Isocitrate <=> Succinate + Glyoxylate (R00479, EC 4.1.3.1). Catalysed by isocitrate/methylisocitrate lyase: aceA (ECUMN_4541).
(5) Acetyl-CoA + Glyoxylate <=> (S)-Malate. (S)-Malate + CoA <=> Acetyl-CoA + H2O + Glyoxylate (R00472, EC 2.3.3.9). Catalysed by malate synthase: glcB (ECUMN_3451), aceB (ECUMN_4540).
(6) (S)-Malate <=> Oxaloacetate. (S)-Malate + NAD+ <=> Oxaloacetate + NADH + H+ (R00342, EC 1.1.1.37). Catalysed by malate dehydrogenase: mdh (ECUMN_3710).

[Threonine biosynthesis, aspartate => homoserine => threonine (module M00018, complete in this genome)]
(1) L-Aspartate <=> 4-Phospho-L-aspartate. ATP + L-Aspartate <=> ADP + 4-Phospho-L-aspartate (R00480, EC 2.7.2.4). Catalysed by aspartate kinase: lysC (ECUMN_4557); bifunctional aspartokinase / homoserine dehydrogenase 1: thrA (ECUMN_0002); bifunctional aspartokinase / homoserine dehydrogenase 2: metL (ECUMN_4470).
(2) 4-Phospho-L-aspartate <=> L-Aspartate 4-semialdehyde. L-Aspartate 4-semialdehyde + Orthophosphate + NADP+ <=> 4-Phospho-L-aspartate + NADPH + H+ (R02291, EC 1.2.1.11). Catalysed by aspartate-semialdehyde dehydrogenase: asd (ECUMN_3897).
(3) L-Aspartate 4-semialdehyde <=> L-Homoserine. L-Homoserine + NAD+ <=> L-Aspartate 4-semialdehyde + NADH + H+ (R01773, EC 1.1.1.3). Catalysed by bifunctional aspartokinase / homoserine dehydrogenase 1: thrA; bifunctional aspartokinase / homoserine dehydrogenase 2: metL. Alternatively: L-Homoserine + NADP+ <=> L-Aspartate 4-semialdehyde + NADPH + H+ (R01775, EC 1.1.1.3). Catalysed by bifunctional aspartokinase / homoserine dehydrogenase 1: thrA; bifunctional aspartokinase / homoserine dehydrogenase 2: metL.
(4) L-Homoserine <=> O-Phospho-L-homoserine. ATP + L-Homoserine <=> ADP + O-Phospho-L-homoserine (R01771, EC 2.7.1.39). Catalysed by homoserine kinase: thrB (ECUMN_0003).
(5) O-Phospho-L-homoserine <=> L-Threonine. O-Phospho-L-homoserine + H2O <=> L-Threonine + Orthophosphate (R01466, EC 4.2.3.1). Catalysed by threonine synthase: thrC (ECUMN_0004).

[Pantothenate biosynthesis, valine/L-aspartate => pantothenate (module M00119, complete in this genome)]
(1) L-Valine <=> 3-Methyl-2-oxobutanoic acid. Reaction R01214 (ilvE), as in step 5 of module M00019.
(2) 3-Methyl-2-oxobutanoic acid <=> 2-Dehydropantoate. 5,10-Methylenetetrahydrofolate + 3-Methyl-2-oxobutanoic acid + H2O <=> Tetrahydrofolate + 2-Dehydropantoate (R01226, EC 2.1.2.11). Catalysed by 3-methyl-2-oxobutanoate hydroxymethyltransferase: panB (ECUMN_0132).
(3) 2-Dehydropantoate <=> (R)-Pantoate. (R)-Pantoate + NADP+ <=> 2-Dehydropantoate + NADPH + H+ (R02472, EC 1.1.1.169). Catalysed by 2-dehydropantoate 2-reductase: panE (ECUMN_0464).
